AGORA 1.03 Lactobacillus reuteri SD2112, ATCC 55730: Glutamate metabolism
Organism: Lactobacillus reuteri SD2112, ATCC 55730
4 reactions and 3 genes.

reaction | equation | compartment | EC | gene rule | PMID
glutamate racemase | D-Glutamate <=> L-glutamate(1-) | cytosol | 5.1.1.3 | 491077.3.peg.1687 | -
Glutamine Synthetase | ATP + L-glutamate(1-) + Ammonium => ADP + L-glutamine + proton + hydrogenphosphate | cytosol | 6.3.1.2 | 491077.3.peg.1272 | -
glutaminase | L-glutamine + Water => L-glutamate(1-) + Ammonium | cytosol | 1.4.1.13, 1.4.7.1, 3.5.1.2 | 491077.3.peg.1099 | -
glutamate dehydrogenase (NADP) | L-glutamate(1-) + Water + Nicotinamide adenine dinucleotide phosphate <=> 2-Oxoglutarate + proton + Nicotinamide adenine dinucleotide phosphate - reduced + Ammonium | cytosol | 1.4.1.13, 1.4.1.3, 1.4.1.4 | - | -

Genes: 491077.3.peg.1272, 491077.3.peg.1099, 491077.3.peg.1687